One subsystem of Andres (Talon-Jost/SynCom), a genome-scale metabolic model of an organism or community that the file does not name: 15 reactions and 1 gene.

reaction | equation | compartment | EC | gene rule | PMID
cellobiose glucohydrolase | H2O + CELB -> 2 beta-D-Glucose | cytosol | 3.2.1.21 | gnl_DSMZ_unitig_0_quiver_consensus_1544705_1542531 | -
cellobiose glucohydrolase | H2O + CELB -> 2 D-Glucose | cytosol | 3.2.1.21 | gnl_DSMZ_unitig_0_quiver_consensus_1544705_1542531 | -
beta-glucosidase (methyl-alpha-D-glucoside) | H2O + alpha-Methyl-D-glucoside <-> D-Glucose + Methanol | cytosol | 3.2.1.21 | gnl_DSMZ_unitig_0_quiver_consensus_1544705_1542531 | -
beta-glucosidase | H2O + beta-Methylglucoside <-> D-Glucose + Methanol | cytosol | 3.2.1.21 | gnl_DSMZ_unitig_0_quiver_consensus_1544705_1542531 | -
beta-D-Glucosyl-2-coumarinate glucohydrolase | H2O + beta-D-Glucosyl-2-coumarinate -> D-Glucose + 2-Coumarinate | cytosol | 3.2.1.21 | gnl_DSMZ_unitig_0_quiver_consensus_1544705_1542531 | -
D-Glucoside glucohydrolase | H2O + D-Glucoside -> D-Glucose + ROH | cytosol | 3.2.1.21 | gnl_DSMZ_unitig_0_quiver_consensus_1544705_1542531 | -
Cyanoglycoside glucohydrolase | H2O + Cyanoglycoside -> D-Glucose + Cyanohydrin | cytosol | 3.2.1.21 | gnl_DSMZ_unitig_0_quiver_consensus_1544705_1542531 | -
cellobiose glucohydrolase | H2O + beta-Cellobiose -> 2 beta-D-Glucose | cytosol | 3.2.1.21 | gnl_DSMZ_unitig_0_quiver_consensus_1544705_1542531 | -
cellobiose glucohydrolase | H2O + alpha-Cellobiose -> 2 ALPHA-D-GLUCOSE | cytosol | 3.2.1.21 | gnl_DSMZ_unitig_0_quiver_consensus_1544705_1542531 | -
Cyanoglycoside glucohydrolase | H2O + Cyanoglycoside -> beta-D-Glucose + Cyanohydrin | cytosol | 3.2.1.21 | gnl_DSMZ_unitig_0_quiver_consensus_1544705_1542531 | -
Cyanoglycoside glucohydrolase | H2O + Cyanoglycoside -> Cyanohydrin + ALPHA-D-GLUCOSE | cytosol | 3.2.1.21 | gnl_DSMZ_unitig_0_quiver_consensus_1544705_1542531 | -
beta-D-Glucosyl-2-coumarinate glucohydrolase | H2O + beta-D-Glucosyl-2-coumarinate -> beta-D-Glucose + 2-Coumarinate | cytosol | 3.2.1.21 | gnl_DSMZ_unitig_0_quiver_consensus_1544705_1542531 | -
beta-D-Glucosyl-2-coumarinate glucohydrolase | H2O + beta-D-Glucosyl-2-coumarinate -> 2-Coumarinate + ALPHA-D-GLUCOSE | cytosol | 3.2.1.21 | gnl_DSMZ_unitig_0_quiver_consensus_1544705_1542531 | -
1,4-beta-D-Glucan glucohydrolase | H2O + Cellulose -> beta-D-Glucose | cytosol | 3.2.1.21 | gnl_DSMZ_unitig_0_quiver_consensus_1544705_1542531 | -
Extracellular cellulose degradation | 499 H2O + Cellulose-e0 -> 500 D-Glucose | extracellular space | 3.2.1.21 | gnl_DSMZ_unitig_0_quiver_consensus_1544705_1542531 | -

Subsystem: cellulose degradation II (fungi)